# Fatty acid metabolism - Streptococcus agalactiae CJB111
KEGG pathway sagj01212
Organism: Streptococcus agalactiae CJB111 (Prokaryotes > Bacteria > Bacilli > Streptococcus)
Derived from the reference map by orthology, which does not show that the pathway is active here.
Class: Pathway map

Fatty acid biosynthesis, elongation (module M00083, complete in this genome)
1. Acetyl-[acyl-carrier protein] + Malonyl-[acyl-carrier protein] => Acetoacetyl-[acp]. Acetyl-[acyl-carrier protein] + Malonyl-[acyl-carrier protein] <=> Acetoacetyl-[acp] + CO2 + Acyl-carrier protein (R04355, EC 2.3.1.179). Catalysed by 3-oxoacyl-[acyl-carrier-protein] synthase II: fabF (ID870_07585).
2. Acetoacetyl-[acp] => (3R)-3-Hydroxybutanoyl-[acyl-carrier protein]. (3R)-3-Hydroxybutanoyl-[acyl-carrier protein] + NADP+ <=> Acetoacetyl-[acp] + NADPH + H+ (R04533, EC 1.1.1.100). Catalysed by 3-oxoacyl-[acyl-carrier protein] reductase: ID870_01955, fabG (ID870_07590).
3. (3R)-3-Hydroxybutanoyl-[acyl-carrier protein] => But-2-enoyl-[acyl-carrier protein]. (3R)-3-Hydroxybutanoyl-[acyl-carrier protein] <=> But-2-enoyl-[acyl-carrier protein] + H2O (R04428, EC 4.2.1.59). Catalysed by 3-hydroxyacyl-[acyl-carrier-protein] dehydratase: fabZ (ID870_05940), fabZ (ID870_07575).
4. But-2-enoyl-[acyl-carrier protein] => Butyryl-[acp]. Butyryl-[acp] + NAD+ <=> But-2-enoyl-[acyl-carrier protein] + NADH + H+ (R04429, EC 1.3.1.9). Catalysed by enoyl-[acyl-carrier protein] reductase II: fabK (ID870_07600).
5. Butyryl-[acp] + Malonyl-[acyl-carrier protein] => 3-Oxohexanoyl-[acp]. Butyryl-[acp] + Malonyl-[acyl-carrier protein] <=> 3-Oxohexanoyl-[acp] + CO2 + Acyl-carrier protein (R04952, EC 2.3.1.179). Catalysed by 3-oxoacyl-[acyl-carrier-protein] synthase II: fabF.
6. 3-Oxohexanoyl-[acp] => (3R)-3-Hydroxyhexanoyl-[acyl-carrier protein]. (3R)-3-Hydroxyhexanoyl-[acyl-carrier protein] + NADP+ <=> 3-Oxohexanoyl-[acp] + NADPH + H+ (R04953, EC 1.1.1.100). Catalysed by 3-oxoacyl-[acyl-carrier protein] reductase: ID870_01955, fabG.
7. (3R)-3-Hydroxyhexanoyl-[acyl-carrier protein] => trans-Hex-2-enoyl-[acp]. (3R)-3-Hydroxyhexanoyl-[acyl-carrier protein] <=> trans-Hex-2-enoyl-[acp] + H2O (R04954, EC 4.2.1.59). Catalysed by 3-hydroxyacyl-[acyl-carrier-protein] dehydratase: fabZ.
8. trans-Hex-2-enoyl-[acp] => Hexanoyl-[acp]. Hexanoyl-[acp] + NAD+ <=> trans-Hex-2-enoyl-[acp] + NADH + H+ (R04955, EC 1.3.1.9). Catalysed by enoyl-[acyl-carrier protein] reductase II: fabK.
9. Hexanoyl-[acp] + Malonyl-[acyl-carrier protein] => 3-Oxooctanoyl-[acp]. Hexanoyl-[acp] + Malonyl-[acyl-carrier protein] <=> 3-Oxooctanoyl-[acp] + CO2 + Acyl-carrier protein (R04957, EC 2.3.1.179). Catalysed by 3-oxoacyl-[acyl-carrier-protein] synthase II: fabF.
10. 3-Oxooctanoyl-[acp] => (3R)-3-Hydroxyoctanoyl-[acyl-carrier protein]. (3R)-3-Hydroxyoctanoyl-[acyl-carrier protein] + NADP+ <=> 3-Oxooctanoyl-[acp] + NADPH + H+ (R04536, EC 1.1.1.100). Catalysed by 3-oxoacyl-[acyl-carrier protein] reductase: ID870_01955, fabG.
11. (3R)-3-Hydroxyoctanoyl-[acyl-carrier protein] => trans-Oct-2-enoyl-[acp]. (3R)-3-Hydroxyoctanoyl-[acyl-carrier protein] <=> trans-Oct-2-enoyl-[acp] + H2O (R04537, EC 4.2.1.59). Catalysed by 3-hydroxyacyl-[acyl-carrier-protein] dehydratase: fabZ.
12. trans-Oct-2-enoyl-[acp] => Octanoyl-[acp]. Octanoyl-[acp] + NAD+ <=> trans-Oct-2-enoyl-[acp] + NADH + H+ (R04958, EC 1.3.1.9). Catalysed by enoyl-[acyl-carrier protein] reductase II: fabK.
13. Octanoyl-[acp] + Malonyl-[acyl-carrier protein] => 3-Oxodecanoyl-[acp]. Octanoyl-[acp] + Malonyl-[acyl-carrier protein] <=> 3-Oxodecanoyl-[acp] + CO2 + Acyl-carrier protein (R04960, EC 2.3.1.179). Catalysed by 3-oxoacyl-[acyl-carrier-protein] synthase II: fabF.
14. 3-Oxodecanoyl-[acp] => (3R)-3-Hydroxydecanoyl-[acyl-carrier protein]. (3R)-3-Hydroxydecanoyl-[acyl-carrier protein] + NADP+ <=> 3-Oxodecanoyl-[acp] + NADPH (R04534, EC 1.1.1.100). Catalysed by 3-oxoacyl-[acyl-carrier protein] reductase: ID870_01955, fabG.
15. (3R)-3-Hydroxydecanoyl-[acyl-carrier protein] => trans-Dec-2-enoyl-[acp]. (3R)-3-Hydroxydecanoyl-[acyl-carrier protein] <=> trans-Dec-2-enoyl-[acp] + H2O (R04535, EC 4.2.1.59). Catalysed by 3-hydroxyacyl-[acyl-carrier-protein] dehydratase: fabZ.
16. trans-Dec-2-enoyl-[acp] => Decanoyl-[acp]. Decanoyl-[acp] + NAD+ <=> trans-Dec-2-enoyl-[acp] + NADH + H+ (R04961, EC 1.3.1.9). Catalysed by enoyl-[acyl-carrier protein] reductase II: fabK.
17. Decanoyl-[acp] + Malonyl-[acyl-carrier protein] => 3-Oxododecanoyl-[acp]. Decanoyl-[acp] + Malonyl-[acyl-carrier protein] <=> 3-Oxododecanoyl-[acp] + CO2 + Acyl-carrier protein (R04963, EC 2.3.1.179). Catalysed by 3-oxoacyl-[acyl-carrier-protein] synthase II: fabF.
18. 3-Oxododecanoyl-[acp] => (3R)-3-Hydroxydodecanoyl-[acyl-carrier protein]. (3R)-3-Hydroxydodecanoyl-[acyl-carrier protein] + NADP+ <=> 3-Oxododecanoyl-[acp] + NADPH + H+ (R04964, EC 1.1.1.100). Catalysed by 3-oxoacyl-[acyl-carrier protein] reductase: ID870_01955, fabG.
19. (3R)-3-Hydroxydodecanoyl-[acyl-carrier protein] => trans-Dodec-2-enoyl-[acp]. (3R)-3-Hydroxydodecanoyl-[acyl-carrier protein] <=> trans-Dodec-2-enoyl-[acp] + H2O (R04965, EC 4.2.1.59). Catalysed by 3-hydroxyacyl-[acyl-carrier-protein] dehydratase: fabZ.
20. trans-Dodec-2-enoyl-[acp] => Dodecanoyl-[acyl-carrier protein]. Dodecanoyl-[acyl-carrier protein] + NAD+ <=> trans-Dodec-2-enoyl-[acp] + NADH + H+ (R04724, EC 1.3.1.9). Catalysed by enoyl-[acyl-carrier protein] reductase II: fabK.
21. Dodecanoyl-[acyl-carrier protein] + Malonyl-[acyl-carrier protein] => 3-Oxotetradecanoyl-[acp]. Dodecanoyl-[acyl-carrier protein] + Malonyl-[acyl-carrier protein] <=> 3-Oxotetradecanoyl-[acp] + CO2 + Acyl-carrier protein (R04726, EC 2.3.1.179). Catalysed by 3-oxoacyl-[acyl-carrier-protein] synthase II: fabF.
22. 3-Oxotetradecanoyl-[acp] => (3R)-3-Hydroxytetradecanoyl-[acyl-carrier protein]. (3R)-3-Hydroxytetradecanoyl-[acyl-carrier protein] + NADP+ <=> 3-Oxotetradecanoyl-[acp] + NADPH + H+ (R04566, EC 1.1.1.100). Catalysed by 3-oxoacyl-[acyl-carrier protein] reductase: ID870_01955, fabG.
23. (3R)-3-Hydroxytetradecanoyl-[acyl-carrier protein] => trans-Tetradec-2-enoyl-[acp]. (3R)-3-Hydroxytetradecanoyl-[acyl-carrier protein] <=> trans-Tetradec-2-enoyl-[acp] + H2O (R04568, EC 4.2.1.59). Catalysed by 3-hydroxyacyl-[acyl-carrier-protein] dehydratase: fabZ.
24. trans-Tetradec-2-enoyl-[acp] => Tetradecanoyl-[acp]. Tetradecanoyl-[acp] + NAD+ <=> trans-Tetradec-2-enoyl-[acp] + NADH + H+ (R04966, EC 1.3.1.9). Catalysed by enoyl-[acyl-carrier protein] reductase II: fabK.
25. Tetradecanoyl-[acp] + Malonyl-[acyl-carrier protein] => 3-Oxohexadecanoyl-[acp]. Tetradecanoyl-[acp] + Malonyl-[acyl-carrier protein] <=> 3-Oxohexadecanoyl-[acp] + CO2 + Acyl-carrier protein (R04968, EC 2.3.1.179). Catalysed by 3-oxoacyl-[acyl-carrier-protein] synthase II: fabF.
26. 3-Oxohexadecanoyl-[acp] => (3R)-3-Hydroxypalmitoyl-[acyl-carrier protein]. (3R)-3-Hydroxypalmitoyl-[acyl-carrier protein] + NADP+ <=> 3-Oxohexadecanoyl-[acp] + NADPH + H+ (R04543, EC 1.1.1.100). Catalysed by 3-oxoacyl-[acyl-carrier protein] reductase: ID870_01955, fabG.
27. (3R)-3-Hydroxypalmitoyl-[acyl-carrier protein] => trans-Hexadec-2-enoyl-[acp]. (3R)-3-Hydroxypalmitoyl-[acyl-carrier protein] <=> trans-Hexadec-2-enoyl-[acp] + H2O (R04544, EC 4.2.1.59). Catalysed by 3-hydroxyacyl-[acyl-carrier-protein] dehydratase: fabZ.
28. trans-Hexadec-2-enoyl-[acp] => Hexadecanoyl-[acp]. Hexadecanoyl-[acp] + NAD+ <=> trans-Hexadec-2-enoyl-[acp] + NADH + H+ (R04969, EC 1.3.1.9). Catalysed by enoyl-[acyl-carrier protein] reductase II: fabK.

Fatty acid biosynthesis, initiation (module M00082, complete in this genome)
1. Acetyl-CoA => Malonyl-CoA. ATP + Acetyl-CoA + HCO3- <=> ADP + Orthophosphate + Malonyl-CoA (R00742, EC 6.4.1.2). Catalysed by acetyl-CoA carboxylase, biotin carboxylase subunit: accC (ID870_07570); acetyl-CoA carboxylase carboxyl transferase subunit alpha: ID870_07560; acetyl-CoA carboxylase carboxyl transferase subunit beta: ID870_07565; acetyl-CoA carboxylase biotin carboxyl carrier protein: ID870_07580.
2. Malonyl-CoA => Malonyl-[acyl-carrier protein]. Malonyl-CoA + Acyl-carrier protein <=> CoA + Malonyl-[acyl-carrier protein] (R01626, EC 2.3.1.39). Catalysed by [acyl-carrier-protein] S-malonyltransferase: fabD (ID870_07595).
3. From the substrate of step 1: Acetyl-CoA => Acetyl-[acyl-carrier protein]. Reaction R01624. No gene is listed for this step.
4. Acetyl-[acyl-carrier protein] + Malonyl-[acyl-carrier protein] => Acetoacetyl-[acp]. Reaction R04355 (fabF), as in step 1 of module M00083.
Alternative to steps 3-4: Acetyl-CoA + Malonyl-[acyl-carrier protein] => Acetoacetyl-[acp]. Acetyl-CoA + Malonyl-[acyl-carrier protein] <=> Acetoacetyl-[acp] + CoA + CO2 (R10707, EC 2.3.1.180). Catalysed by 3-oxoacyl-[acyl-carrier-protein] synthase III: ID870_07610.

Further reactions
3-Oxohexanoyl-CoA <=> Butanoyl-CoA + Acetyl-CoA. Acetyl-CoA + Butanoyl-CoA <=> CoA + 3-Oxohexanoyl-CoA (R01177, EC 2.3.1.9). Catalysed by acetyl-CoA C-acetyltransferase: ID870_06935.
Acetoacetyl-CoA <=> Acetyl-CoA. 2 Acetyl-CoA <=> CoA + Acetoacetyl-CoA (R00238, EC 2.3.1.9). Catalysed by acetyl-CoA C-acetyltransferase: ID870_06935.
Hexadecanoyl-[acp] => 3-Oxostearoyl-[acp]. Hexadecanoyl-[acp] + Malonyl-[acyl-carrier protein] <=> 3-Oxostearoyl-[acp] + Acyl-carrier protein + CO2 (R07762, EC 2.3.1.179). Catalysed by 3-oxoacyl-[acyl-carrier-protein] synthase II: fabF.
3-Oxostearoyl-[acp] => (3R)-3-Hydroxyoctadecanoyl-[acyl-carrier protein]. 3-Oxostearoyl-[acp] + NADPH + H+ <=> (3R)-3-Hydroxyoctadecanoyl-[acyl-carrier protein] + NADP+ (R07763, EC 1.1.1.100). Catalysed by 3-oxoacyl-[acyl-carrier protein] reductase: ID870_01955, fabG.
(3R)-3-Hydroxyoctadecanoyl-[acyl-carrier protein] => (2E)-Octadecenoyl-[acp]. (3R)-3-Hydroxyoctadecanoyl-[acyl-carrier protein] <=> (2E)-Octadecenoyl-[acp] + H2O (R07764, EC 2.3.1.-, 4.2.1.-). Catalysed by 3-hydroxyacyl-[acyl-carrier-protein] dehydratase: fabZ.
(2E)-Octadecenoyl-[acp] => Octadecanoyl-[acyl-carrier protein]. (2E)-Octadecenoyl-[acp] + NADH + H+ <=> Octadecanoyl-[acyl-carrier protein] + NAD+ (R07765, EC 1.3.1.9). Catalysed by enoyl-[acyl-carrier protein] reductase II: fabK.

Modules complete in this genome
Fatty acid biosynthesis, initiation (M00082)
Fatty acid biosynthesis, elongation (M00083)
